ecModel (Yeast-Species-GEMs, ec_yHMPu5000034710_Kluyveromyces_dobzhanskii_GEM): Reactions with no subsystem (part 10 of 19)
Organism: an organism that the file does not name
3459 reactions and 605 genes.

- => prot_A0A0A8L823 in the cytoplasm. prot_A0A0A8L823_exchange, encoded by A0A0A8L823_9SACH.
- => prot_A0A0A8L826 in the cytoplasm. prot_A0A0A8L826_exchange, encoded by A0A0A8L826_9SACH.
- 2 H+ + 2 superoxide + 2.7778e-09 prot_A0A0A8L826 => hydrogen peroxide + oxygen in the cytoplasm. superoxide:superoxide oxidoreductase (No1), encoded by A0A0A8L826_9SACH.
- hydrogen peroxide + oxygen + 2.7778e-09 prot_A0A0A8L826 => 2 H+ + 2 superoxide in the cytoplasm. superoxide:superoxide oxidoreductase (reversible) (No1), encoded by A0A0A8L826_9SACH.
- => prot_A0A0A8L838 in the cytoplasm. prot_A0A0A8L838_exchange, encoded by A0A0A8L838_9SACH.
- 2 H+ [mitochondrion] + 2 superoxide [mitochondrion] + 2.7778e-09 prot_A0A0A8L838 [cytoplasm] => hydrogen peroxide [mitochondrion] + oxygen [mitochondrion]. superoxide:superoxide oxidoreductase (No1), encoded by A0A0A8L838_9SACH.
- hydrogen peroxide [mitochondrion] + oxygen [mitochondrion] + 2.7778e-09 prot_A0A0A8L838 [cytoplasm] => 2 H+ [mitochondrion] + 2 superoxide [mitochondrion]. superoxide:superoxide oxidoreductase (reversible) (No1), encoded by A0A0A8L838_9SACH.
- => prot_A0A0A8L845 in the cytoplasm. prot_A0A0A8L845_exchange, encoded by A0A0A8L845_9SACH.
- => prot_A0A0A8L890 in the cytoplasm. prot_A0A0A8L890_exchange, encoded by A0A0A8L890_9SACH.
- => prot_A0A0A8L8B4 in the cytoplasm. prot_A0A0A8L8B4_exchange, encoded by A0A0A8L8B4_9SACH.
- => prot_A0A0A8L8C1 in the cytoplasm. prot_A0A0A8L8C1_exchange, encoded by A0A0A8L8C1_9SACH.
- => prot_A0A0A8L8C8 in the cytoplasm. prot_A0A0A8L8C8_exchange, encoded by A0A0A8L8C8_9SACH.
- => prot_A0A0A8L8E0 in the cytoplasm. prot_A0A0A8L8E0_exchange, encoded by A0A0A8L8E0_9SACH.
- => prot_A0A0A8L8F7 in the cytoplasm. prot_A0A0A8L8F7_exchange, encoded by A0A0A8L8F7_9SACH.
- => prot_A0A0A8L8G7 in the cytoplasm. prot_A0A0A8L8G7_exchange, encoded by A0A0A8L8G7_9SACH.
- => prot_A0A0A8L8H5 in the cytoplasm. prot_A0A0A8L8H5_exchange, encoded by A0A0A8L8H5_9SACH.
- => prot_A0A0A8L8H8 in the cytoplasm. prot_A0A0A8L8H8_exchange, encoded by A0A0A8L8H8_9SACH.
- => prot_A0A0A8L8N1 in the cytoplasm. prot_A0A0A8L8N1_exchange, encoded by A0A0A8L8N1_9SACH.
- => prot_A0A0A8L8Q0 in the cytoplasm. prot_A0A0A8L8Q0_exchange, encoded by A0A0A8L8Q0_9SACH.
- => prot_A0A0A8L8V8 in the cytoplasm. prot_A0A0A8L8V8_exchange, encoded by A0A0A8L8V8_9SACH.
- => prot_A0A0A8L8Z5 in the cytoplasm. prot_A0A0A8L8Z5_exchange, encoded by A0A0A8L8Z5_9SACH.
- => prot_A0A0A8L904 in the cytoplasm. prot_A0A0A8L904_exchange, encoded by A0A0A8L904_9SACH.
- => prot_A0A0A8L986 in the cytoplasm. prot_A0A0A8L986_exchange, encoded by A0A0A8L986_9SACH.
- H2O + oxygen + urate + 1.5347e-05 prot_A0A0A8L986 => hydrogen peroxide + 5-hydroxyisourate in the cytoplasm. urate:oxygen oxidoreductase (No1), encoded by A0A0A8L986_9SACH.
- H2O + 5-hydroxyisourate + 1.1574e-05 prot_A0A0A8LB07 => H+ + 5-hydroxy-2-oxo-4-ureido-2,5-dihydro-1H-imidazole-5-carboxylate in the cytoplasm. 5-hydroxyisourate amidohydrolase (No1), encoded by A0A0A8LB07_9SACH.
- => prot_A0A0A8L9A5 in the cytoplasm. prot_A0A0A8L9A5_exchange, encoded by A0A0A8L9A5_9SACH.
- => prot_A0A0A8L9A8 in the cytoplasm. prot_A0A0A8L9A8_exchange, encoded by A0A0A8L9A8_9SACH.
- CO2 + H2O + 1.382e-10 prot_A0A0A8L9A8 => bicarbonate + H+ in the cytoplasm. bicarbonate formation (No1), encoded by A0A0A8L9A8_9SACH.
- => prot_A0A0A8L9B0 in the cytoplasm. prot_A0A0A8L9B0_exchange, encoded by A0A0A8L9B0_9SACH.
- => prot_A0A0A8L9F2 in the cytoplasm. prot_A0A0A8L9F2_exchange, encoded by A0A0A8L9F2_9SACH.
- => prot_A0A0A8L9F7 in the cytoplasm. prot_A0A0A8L9F7_exchange, encoded by A0A0A8L9F7_9SACH.
- => prot_A0A0A8L9I5 in the cytoplasm. prot_A0A0A8L9I5_exchange, encoded by A0A0A8L9I5_9SACH.
- => prot_A0A0A8L9J5 in the cytoplasm. prot_A0A0A8L9J5_exchange, encoded by A0A0A8L9J5_9SACH.
- => prot_A0A0A8L9P6 in the cytoplasm. prot_A0A0A8L9P6_exchange, encoded by A0A0A8L9P6_9SACH.
- => prot_A0A0A8L9R6 in the cytoplasm. prot_A0A0A8L9R6_exchange, encoded by A0A0A8L9R6_9SACH.
- => prot_A0A0A8L9R8 in the cytoplasm. prot_A0A0A8L9R8_exchange, encoded by A0A0A8L9R8_9SACH.
- => prot_A0A0A8L9S3 in the cytoplasm. prot_A0A0A8L9S3_exchange, encoded by A0A0A8L9S3_9SACH.
- => prot_A0A0A8L9S4 in the cytoplasm. prot_A0A0A8L9S4_exchange, encoded by A0A0A8L9S4_9SACH.
- => prot_A0A0A8L9V8 in the cytoplasm. prot_A0A0A8L9V8_exchange, encoded by A0A0A8L9V8_9SACH.
- H2O + oxygen + tyramine + 3.4722e-06 prot_A0A0A8L9V8 => ammonium + hydrogen peroxide + (4-hydroxyphenyl)acetaldehyde in the cytoplasm. Tyramine:oxygen oxidoreductase(deaminating)(flavin-containing) (No1), encoded by A0A0A8L9V8_9SACH.
- H2O + oxygen + phenylethylamine + 6.9793e-06 prot_A0A0A8L9V8 => ammonium + hydrogen peroxide + phenylacetaldehyde in the cytoplasm. Phenethylamine:oxygen oxidoreductase (deaminating) (No1), encoded by A0A0A8L9V8_9SACH.
- phenylacetaldehyde [cytoplasm] => phenylacetaldehyde [extracellular]. phenylacetaldehyde transport, no gene assigned.
- phenylacetaldehyde [extracellular] => phenylacetaldehyde [cytoplasm]. phenylacetaldehyde transport (reversible), no gene assigned.
- phenylacetaldehyde [cytoplasm] => phenylacetaldehyde [mitochondrion]. phenylacetaldehyde transport, no gene assigned.
- phenylacetaldehyde [mitochondrion] => phenylacetaldehyde [cytoplasm]. phenylacetaldehyde transport (reversible), no gene assigned.
- H2O + oxygen + trimethylenediamine + 0.00039683 prot_A0A0A8L9V8 => 3-aminopropanal + ammonium + hydrogen peroxide in the cytoplasm. primary-amine oxidase (No1), encoded by A0A0A8L9V8_9SACH.
- H2O + oxygen + dopamine + 2.0576e-06 prot_A0A0A8L9V8 => ammonium + hydrogen peroxide + 3,4-dihydroxyphenylacetaldehyde in the cytoplasm. "4-(2-Aminoethyl)-1,2-benzenediol:oxygen oxidoreductase(deaminating)(flavin-containing)" (No1), encoded by A0A0A8L9V8_9SACH.
- H2O + oxygen + methylamine + 4.9603e-05 prot_A0A0A8L9V8 => ammonium + formaldehyde + hydrogen peroxide in the cytoplasm. methylamine:oxygen oxidoreductase (deaminating) (copper-containing) (No1), encoded by A0A0A8L9V8_9SACH.
- => prot_A0A0A8L9Z9 in the cytoplasm. prot_A0A0A8L9Z9_exchange, encoded by A0A0A8L9Z9_9SACH.
- => prot_A0A0A8LA09 in the cytoplasm. prot_A0A0A8LA09_exchange, encoded by A0A0A8LA09_9SACH.
- => prot_A0A0A8LA23 in the cytoplasm. prot_A0A0A8LA23_exchange, encoded by A0A0A8LA23_9SACH.
- => prot_A0A0A8LA34 in the cytoplasm. prot_A0A0A8LA34_exchange, encoded by A0A0A8LA34_9SACH.
- pmet_r_4181 [cytoplasm] + 3.9683e-06 prot_A0A0A8LA34 [cytoplasm] => ADP [cytoplasm] + H+ [cytoplasm] + phosphate [cytoplasm] + Mn(2+) [endoplasmic reticulum]. Manganese-transporting ATPase 1 (EC 3.6.3.-) (No2), encoded by A0A0A8LA34_9SACH.
- ADP [cytoplasm] + H+ [cytoplasm] + phosphate [cytoplasm] + Mn(2+) [endoplasmic reticulum] => pmet_r_4181_REV [cytoplasm]. Manganese-transporting ATPase 1 (EC 3.6.3.-) (reversible) (arm), encoded by A0A0A8LAF0_9SACH or A0A0A8LA34_9SACH.
- 2.8842e-07 prot_A0A0A8LAF0 + pmet_r_4181_REV => ATP + H2O + Mn(2+) in the cytoplasm. Manganese-transporting ATPase 1 (EC 3.6.3.-) (reversible) (No1), encoded by A0A0A8LAF0_9SACH.
- H+ [cytoplasm] + Mn(2+) [cytoplasm] => H+ [extracellular] + Mn(2+) [extracellular]. Mn(2+) transport (reversible), encoded by A0A0A8L199_9SACH or A0A0A8L8A9_9SACH or A0A0A8L0R6_9SACH or A0A0A8L147_9SACH or A0A0A8L0D3_9SACH. NOTES:added for BiomassUpdate (PR #174)
- H+ [extracellular] + Mn(2+) [extracellular] => H+ [cytoplasm] + Mn(2+) [cytoplasm]. Mn(2+) transport, encoded by A0A0A8L199_9SACH or A0A0A8L8A9_9SACH or A0A0A8L0R6_9SACH or A0A0A8L147_9SACH or A0A0A8L0D3_9SACH. NOTES:added for BiomassUpdate (PR #174)
- ATP + H2O + Mn(2+) => pmet_r_4181 in the cytoplasm. Manganese-transporting ATPase 1 (EC 3.6.3.-) (arm), encoded by A0A0A8LAF0_9SACH or A0A0A8LA34_9SACH.
- pmet_r_4181 [cytoplasm] + 7.8468e-07 prot_A0A0A8LAF0 [cytoplasm] => ADP [cytoplasm] + H+ [cytoplasm] + phosphate [cytoplasm] + Mn(2+) [endoplasmic reticulum]. Manganese-transporting ATPase 1 (EC 3.6.3.-) (No1), encoded by A0A0A8LAF0_9SACH.
- 8.1699e-06 prot_A0A0A8LA34 + pmet_r_4181_REV => ATP + H2O + Mn(2+) in the cytoplasm. Manganese-transporting ATPase 1 (EC 3.6.3.-) (reversible) (No2), encoded by A0A0A8LA34_9SACH.
- => prot_A0A0A8LA40 in the cytoplasm. prot_A0A0A8LA40_exchange, encoded by A0A0A8LA40_9SACH.
- => prot_A0A0A8LA63 in the cytoplasm. prot_A0A0A8LA63_exchange, encoded by A0A0A8LA63_9SACH.
- => prot_A0A0A8LA70 in the cytoplasm. prot_A0A0A8LA70_exchange, encoded by A0A0A8LA70_9SACH.
- => prot_A0A0A8LA81 in the cytoplasm. prot_A0A0A8LA81_exchange, encoded by A0A0A8LA81_9SACH.
- => prot_A0A0A8LA83 in the cytoplasm. prot_A0A0A8LA83_exchange, encoded by A0A0A8LA83_9SACH.
- => prot_A0A0A8LA89 in the cytoplasm. prot_A0A0A8LA89_exchange, encoded by A0A0A8LA89_9SACH.
- => prot_A0A0A8LA92 in the cytoplasm. prot_A0A0A8LA92_exchange, encoded by A0A0A8LA92_9SACH.
- => prot_A0A0A8LAB3 in the cytoplasm. prot_A0A0A8LAB3_exchange, encoded by A0A0A8LAB3_9SACH.
- => prot_A0A0A8LAB5 in the cytoplasm. prot_A0A0A8LAB5_exchange, encoded by A0A0A8LAB5_9SACH.
- => prot_A0A0A8LAC7 in the cytoplasm. prot_A0A0A8LAC7_exchange, encoded by A0A0A8LAC7_9SACH.
- => prot_A0A0A8LAE2 in the cytoplasm. prot_A0A0A8LAE2_exchange, encoded by A0A0A8LAE2_9SACH.
- => prot_A0A0A8LAE4 in the cytoplasm. prot_A0A0A8LAE4_exchange, encoded by A0A0A8LAE4_9SACH.
- => prot_A0A0A8LAF0 in the cytoplasm. prot_A0A0A8LAF0_exchange, encoded by A0A0A8LAF0_9SACH.
- => prot_A0A0A8LAG7 in the cytoplasm. prot_A0A0A8LAG7_exchange, encoded by A0A0A8LAG7_9SACH.
- => prot_A0A0A8LAH3 in the cytoplasm. prot_A0A0A8LAH3_exchange, encoded by A0A0A8LAH3_9SACH.
- => prot_A0A0A8LAL4 in the cytoplasm. prot_A0A0A8LAL4_exchange, encoded by A0A0A8LAL4_9SACH.
- => prot_A0A0A8LAN3 in the cytoplasm. prot_A0A0A8LAN3_exchange, encoded by A0A0A8LAN3_9SACH.
- => prot_A0A0A8LAN5 in the cytoplasm. prot_A0A0A8LAN5_exchange, encoded by A0A0A8LAN5_9SACH.
- => prot_A0A0A8LAQ8 in the cytoplasm. prot_A0A0A8LAQ8_exchange, encoded by A0A0A8LAQ8_9SACH.
- => prot_A0A0A8LAT4 in the cytoplasm. prot_A0A0A8LAT4_exchange, encoded by A0A0A8LAT4_9SACH.
- => prot_A0A0A8LAV8 in the cytoplasm. prot_A0A0A8LAV8_exchange, encoded by A0A0A8LAV8_9SACH.
- => prot_A0A0A8LAW8 in the cytoplasm. prot_A0A0A8LAW8_exchange, encoded by A0A0A8LAW8_9SACH.
- => prot_A0A0A8LAY8 in the cytoplasm. prot_A0A0A8LAY8_exchange, encoded by A0A0A8LAY8_9SACH.
- => prot_A0A0A8LAZ0 in the cytoplasm. prot_A0A0A8LAZ0_exchange, encoded by A0A0A8LAZ0_9SACH.
- => prot_A0A0A8LAZ4 in the cytoplasm. prot_A0A0A8LAZ4_exchange, encoded by A0A0A8LAZ4_9SACH.
- => prot_A0A0A8LAZ9 in the cytoplasm. prot_A0A0A8LAZ9_exchange, encoded by A0A0A8LAZ9_9SACH.
- => prot_A0A0A8LB07 in the cytoplasm. prot_A0A0A8LB07_exchange, encoded by A0A0A8LB07_9SACH.
- => prot_A0A0A8LB11 in the cytoplasm. prot_A0A0A8LB11_exchange, encoded by A0A0A8LB11_9SACH.
- => prot_A0A0A8LB21 in the cytoplasm. prot_A0A0A8LB21_exchange, encoded by A0A0A8LB21_9SACH.
- => prot_A0A0A8LB49 in the cytoplasm. prot_A0A0A8LB49_exchange, encoded by A0A0A8LB49_9SACH.
- => prot_A0A0A8LB58 in the cytoplasm. prot_A0A0A8LB58_exchange, encoded by A0A0A8LB58_9SACH.
- => prot_A0A0A8LB63 in the cytoplasm. prot_A0A0A8LB63_exchange, encoded by A0A0A8LB63_9SACH.
- pmet_r_4152 [mitochondrion] + 4.1459e-08 prot_A0A0A8LB63 [cytoplasm] => ferroheme b [mitochondrion] + Apocytochrome c [mitochondrion]. Cytochrome c apocytochrome-c-lyase (No1), encoded by A0A0A8LB63_9SACH.
- ferroheme b + Apocytochrome c => pmet_r_4152_REV in the mitochondrion. Cytochrome c apocytochrome-c-lyase (reversible) (arm), encoded by A0A0A8LB63_9SACH or A0A0A8LDM2_9SACH.
- 4.1459e-08 prot_A0A0A8LB63 [cytoplasm] + pmet_r_4152_REV [mitochondrion] => Cytochrome c [mitochondrion]. Cytochrome c apocytochrome-c-lyase (reversible) (No1), encoded by A0A0A8LB63_9SACH.
- Cytochrome c => pmet_r_4152 in the mitochondrion. Cytochrome c apocytochrome-c-lyase (arm), encoded by A0A0A8LB63_9SACH or A0A0A8LDM2_9SACH.
- pmet_r_4152 [mitochondrion] + 4.1459e-08 prot_A0A0A8LDM2 [cytoplasm] => ferroheme b [mitochondrion] + Apocytochrome c [mitochondrion]. Cytochrome c apocytochrome-c-lyase (No2), encoded by A0A0A8LDM2_9SACH.
- 4.1459e-08 prot_A0A0A8LDM2 [cytoplasm] + pmet_r_4152_REV [mitochondrion] => Cytochrome c [mitochondrion]. Cytochrome c apocytochrome-c-lyase (reversible) (No2), encoded by A0A0A8LDM2_9SACH.
- => prot_A0A0A8LB80 in the cytoplasm. prot_A0A0A8LB80_exchange, encoded by A0A0A8LB80_9SACH.
- => prot_A0A0A8LB94 in the cytoplasm. prot_A0A0A8LB94_exchange, encoded by A0A0A8LB94_9SACH.
- H2O + leukotriene A4 + 8.3417e-09 prot_A0A0A8LB94 => (5S,6S)-di-HETE in the cytoplasm. leukotriene A4 hydrolase (No1), encoded by A0A0A8LB94_9SACH.
- (5S,6S)-di-HETE + 8.3417e-09 prot_A0A0A8LB94 => H2O + leukotriene A4 in the cytoplasm. leukotriene A4 hydrolase (reversible) (No1), encoded by A0A0A8LB94_9SACH.
- H2O + leukotriene A4 + 8.3417e-09 prot_A0A0A8LB94 => Delta(6)-trans,Delta(8)-cis-leukotriene B4 in the cytoplasm. leukotriene A4 hydrolase (No1), encoded by A0A0A8LB94_9SACH.
- Delta(6)-trans,Delta(8)-cis-leukotriene B4 + 8.3417e-09 prot_A0A0A8LB94 => H2O + leukotriene A4 in the cytoplasm. leukotriene A4 hydrolase (reversible) (No1), encoded by A0A0A8LB94_9SACH.
- H2O + leukotriene A4 + 8.3417e-09 prot_A0A0A8LB94 => leukotriene B4 in the cytoplasm. leukotriene A4 hydrolase (No1), encoded by A0A0A8LB94_9SACH.
- leukotriene B4 + 8.3417e-09 prot_A0A0A8LB94 => H2O + leukotriene A4 in the cytoplasm. leukotriene A4 hydrolase (reversible) (No1), encoded by A0A0A8LB94_9SACH.
- H2O [nucleus] + leukotriene A4 [nucleus] + 8.3417e-09 prot_A0A0A8LB94 [cytoplasm] => (5S,6S)-di-HETE [nucleus]. leukotriene A4 hydrolase (No1), encoded by A0A0A8LB94_9SACH.
- (5S,6S)-di-HETE [nucleus] + 8.3417e-09 prot_A0A0A8LB94 [cytoplasm] => H2O [nucleus] + leukotriene A4 [nucleus]. leukotriene A4 hydrolase (reversible) (No1), encoded by A0A0A8LB94_9SACH.
- H2O [nucleus] + leukotriene A4 [nucleus] + 8.3417e-09 prot_A0A0A8LB94 [cytoplasm] => Delta(6)-trans,Delta(8)-cis-leukotriene B4 [nucleus]. leukotriene A4 hydrolase (No1), encoded by A0A0A8LB94_9SACH.
- Delta(6)-trans,Delta(8)-cis-leukotriene B4 [nucleus] + 8.3417e-09 prot_A0A0A8LB94 [cytoplasm] => H2O [nucleus] + leukotriene A4 [nucleus]. leukotriene A4 hydrolase (reversible) (No1), encoded by A0A0A8LB94_9SACH.
- H2O [nucleus] + leukotriene A4 [nucleus] + 8.3417e-09 prot_A0A0A8LB94 [cytoplasm] => leukotriene B4 [nucleus]. leukotriene A4 hydrolase (No1), encoded by A0A0A8LB94_9SACH.
- leukotriene B4 [nucleus] + 8.3417e-09 prot_A0A0A8LB94 [cytoplasm] => H2O [nucleus] + leukotriene A4 [nucleus]. leukotriene A4 hydrolase (reversible) (No1), encoded by A0A0A8LB94_9SACH.
- => prot_A0A0A8LBA1 in the cytoplasm. prot_A0A0A8LBA1_exchange, encoded by A0A0A8LBA1_9SACH.
- => prot_A0A0A8LBA8 in the cytoplasm. prot_A0A0A8LBA8_exchange, encoded by A0A0A8LBA8_9SACH.
- => prot_A0A0A8LBC2 in the cytoplasm. prot_A0A0A8LBC2_exchange, encoded by A0A0A8LBC2_9SACH.
- => prot_A0A0A8LBH3 in the cytoplasm. prot_A0A0A8LBH3_exchange, encoded by A0A0A8LBH3_9SACH.
- => prot_A0A0A8LBH9 in the cytoplasm. prot_A0A0A8LBH9_exchange, encoded by A0A0A8LBH9_9SACH.
- => prot_A0A0A8LBJ1 in the cytoplasm. prot_A0A0A8LBJ1_exchange, encoded by A0A0A8LBJ1_9SACH.
- => prot_A0A0A8LBK2 in the cytoplasm. prot_A0A0A8LBK2_exchange, encoded by A0A0A8LBK2_9SACH.
- => prot_A0A0A8LBN1 in the cytoplasm. prot_A0A0A8LBN1_exchange, encoded by A0A0A8LBN1_9SACH.
- => prot_A0A0A8LBN3 in the cytoplasm. prot_A0A0A8LBN3_exchange, encoded by A0A0A8LBN3_9SACH.
- => prot_A0A0A8LBQ6 in the cytoplasm. prot_A0A0A8LBQ6_exchange, encoded by A0A0A8LBQ6_9SACH.
- => prot_A0A0A8LBQ8 in the cytoplasm. prot_A0A0A8LBQ8_exchange, encoded by A0A0A8LBQ8_9SACH.
- => prot_A0A0A8LBR0 in the cytoplasm. prot_A0A0A8LBR0_exchange, encoded by A0A0A8LBR0_9SACH.
- => prot_A0A0A8LBX4 in the cytoplasm. prot_A0A0A8LBX4_exchange, encoded by A0A0A8LBX4_9SACH.
- => prot_A0A0A8LBY1 in the cytoplasm. prot_A0A0A8LBY1_exchange, encoded by A0A0A8LBY1_9SACH.
- => prot_A0A0A8LBZ0 in the cytoplasm. prot_A0A0A8LBZ0_exchange, encoded by A0A0A8LBZ0_9SACH.
- => prot_A0A0A8LBZ4 in the cytoplasm. prot_A0A0A8LBZ4_exchange, encoded by A0A0A8LBZ4_9SACH.
- => prot_A0A0A8LC08 in the cytoplasm. prot_A0A0A8LC08_exchange, encoded by A0A0A8LC08_9SACH.
- => prot_A0A0A8LC16 in the cytoplasm. prot_A0A0A8LC16_exchange, encoded by A0A0A8LC16_9SACH.
- => prot_A0A0A8LC25 in the cytoplasm. prot_A0A0A8LC25_exchange, encoded by A0A0A8LC25_9SACH.
- => prot_A0A0A8LC42 in the cytoplasm. prot_A0A0A8LC42_exchange, encoded by A0A0A8LC42_9SACH.
- => prot_A0A0A8LC82 in the cytoplasm. prot_A0A0A8LC82_exchange, encoded by A0A0A8LC82_9SACH.
- => prot_A0A0A8LCA1 in the cytoplasm. prot_A0A0A8LCA1_exchange, encoded by A0A0A8LCA1_9SACH.
- => prot_A0A0A8LCA9 in the cytoplasm. prot_A0A0A8LCA9_exchange, encoded by A0A0A8LCA9_9SACH.
- => prot_A0A0A8LCD8 in the cytoplasm. prot_A0A0A8LCD8_exchange, encoded by A0A0A8LCD8_9SACH.
- => prot_A0A0A8LCF3 in the cytoplasm. prot_A0A0A8LCF3_exchange, encoded by A0A0A8LCF3_9SACH.
- => prot_A0A0A8LCF5 in the cytoplasm. prot_A0A0A8LCF5_exchange, encoded by A0A0A8LCF5_9SACH.
- => prot_A0A0A8LCH2 in the cytoplasm. prot_A0A0A8LCH2_exchange, encoded by A0A0A8LCH2_9SACH.
- => prot_A0A0A8LCI6 in the cytoplasm. prot_A0A0A8LCI6_exchange, encoded by A0A0A8LCI6_9SACH.
- => prot_A0A0A8LCL2 in the cytoplasm. prot_A0A0A8LCL2_exchange, encoded by A0A0A8LCL2_9SACH.
- => prot_A0A0A8LCM1 in the cytoplasm. prot_A0A0A8LCM1_exchange, encoded by A0A0A8LCM1_9SACH.
- => prot_A0A0A8LCQ0 in the cytoplasm. prot_A0A0A8LCQ0_exchange, encoded by A0A0A8LCQ0_9SACH.
- => prot_A0A0A8LCQ6 in the cytoplasm. prot_A0A0A8LCQ6_exchange, encoded by A0A0A8LCQ6_9SACH.
- => prot_A0A0A8LCR1 in the cytoplasm. prot_A0A0A8LCR1_exchange, encoded by A0A0A8LCR1_9SACH.
- => prot_A0A0A8LCR6 in the cytoplasm. prot_A0A0A8LCR6_exchange, encoded by A0A0A8LCR6_9SACH.
- => prot_A0A0A8LCS5 in the cytoplasm. prot_A0A0A8LCS5_exchange, encoded by A0A0A8LCS5_9SACH.
- H2O + ribonucleoside 5'-triphosphate + 6.1866e-07 prot_A0A0A8LCS5 => diphosphate + H+ + ribonucleoside 5'-phosphate in the cytoplasm. nucleoside-triphosphate diphosphohydrolase (No1), encoded by A0A0A8LCS5_9SACH.
- dTTP + H2O + 6.1866e-07 prot_A0A0A8LCS5 => diphosphate + dTMP + H+ in the cytoplasm. dTTP diphosphohydrolase (No1), encoded by A0A0A8LCS5_9SACH.
- H2O + 2'-deoxyribonucleoside 5'-triphosphate + 6.1866e-07 prot_A0A0A8LCS5 => diphosphate + H+ + 2'-deoxyribonucleoside 5'-phosphate in the cytoplasm. Inosine triphosphate pyrophosphatase (ITPase) (Inosine triphosphatase) (EC 3.6.1.9) (Hydroxylaminopurine sensitivity protein 1) (Non-canonical purine NTP pyrophosphatase) (Non-standard purine NTP pyrophosphatase) (Nucleoside-triphosphate diphosphatase) (Nucleoside-triphosphate pyrophosphatase) (NTPase) (No1), encoded by A0A0A8LCS5_9SACH.
- diphosphate + H+ + 2'-deoxyribonucleoside 5'-phosphate + 3.5162e-06 prot_A0A0A8LCS5 => H2O + 2'-deoxyribonucleoside 5'-triphosphate in the cytoplasm. Inosine triphosphate pyrophosphatase (ITPase) (Inosine triphosphatase) (EC 3.6.1.9) (Hydroxylaminopurine sensitivity protein 1) (Non-canonical purine NTP pyrophosphatase) (Non-standard purine NTP pyrophosphatase) (Nucleoside-triphosphate diphosphatase) (Nucleoside-triphosphate pyrophosphatase) (NTPase) (reversible) (No1), encoded by A0A0A8LCS5_9SACH.
- => prot_A0A0A8LCU6 in the cytoplasm. prot_A0A0A8LCU6_exchange, encoded by A0A0A8LCU6_9SACH.
- => prot_A0A0A8LCU9 in the cytoplasm. prot_A0A0A8LCU9_exchange, encoded by A0A0A8LCU9_9SACH.
- => prot_A0A0A8LCV0 in the cytoplasm. prot_A0A0A8LCV0_exchange, encoded by A0A0A8LCV0_9SACH.
- => prot_A0A0A8LCW9 in the cytoplasm. prot_A0A0A8LCW9_exchange, encoded by A0A0A8LCW9_9SACH.
- => prot_A0A0A8LCX8 in the cytoplasm. prot_A0A0A8LCX8_exchange, encoded by A0A0A8LCX8_9SACH.
- => prot_A0A0A8LD24 in the cytoplasm. prot_A0A0A8LD24_exchange, encoded by A0A0A8LD24_9SACH.
- => prot_A0A0A8LD49 in the cytoplasm. prot_A0A0A8LD49_exchange, encoded by A0A0A8LD49_9SACH.
- => prot_A0A0A8LD68 in the cytoplasm. prot_A0A0A8LD68_exchange, encoded by A0A0A8LD68_9SACH.
- => prot_A0A0A8LD85 in the cytoplasm. prot_A0A0A8LD85_exchange, encoded by A0A0A8LD85_9SACH.
- H2O [mitochondrion] + 3-hydroxy-2-methylpropanoyl-CoA [mitochondrion] + 1.0443e-06 prot_A0A0A8LD85 [cytoplasm] => CoA [mitochondrion] + H+ [mitochondrion] + 3-hydroxy-2-methylpropanoate [mitochondrion]. 3-Hydroxy-2-methylpropanoyl-CoA hydrolase (No1), encoded by A0A0A8LD85_9SACH.
- CoA [mitochondrion] + H+ [mitochondrion] + 3-hydroxy-2-methylpropanoate [mitochondrion] + 1.0443e-06 prot_A0A0A8LD85 [cytoplasm] => H2O [mitochondrion] + 3-hydroxy-2-methylpropanoyl-CoA [mitochondrion]. 3-Hydroxy-2-methylpropanoyl-CoA hydrolase (reversible) (No1), encoded by A0A0A8LD85_9SACH.
- => prot_A0A0A8LDB3 in the cytoplasm. prot_A0A0A8LDB3_exchange, encoded by A0A0A8LDB3_9SACH.
- => prot_A0A0A8LDD2 in the cytoplasm. prot_A0A0A8LDD2_exchange, encoded by A0A0A8LDD2_9SACH.
- => prot_A0A0A8LDD9 in the cytoplasm. prot_A0A0A8LDD9_exchange, encoded by A0A0A8LDD9_9SACH.
- => prot_A0A0A8LDE1 in the cytoplasm. prot_A0A0A8LDE1_exchange, encoded by A0A0A8LDE1_9SACH.
- => prot_A0A0A8LDE6 in the cytoplasm. prot_A0A0A8LDE6_exchange, encoded by A0A0A8LDE6_9SACH.
- => prot_A0A0A8LDF2 in the cytoplasm. prot_A0A0A8LDF2_exchange, encoded by A0A0A8LDF2_9SACH.
- => prot_A0A0A8LDJ8 in the cytoplasm. prot_A0A0A8LDJ8_exchange, encoded by A0A0A8LDJ8_9SACH.
- => prot_A0A0A8LDL4 in the cytoplasm. prot_A0A0A8LDL4_exchange, encoded by A0A0A8LDL4_9SACH.
- => prot_A0A0A8LDM2 in the cytoplasm. prot_A0A0A8LDM2_exchange, encoded by A0A0A8LDM2_9SACH.
- => prot_A0A0A8LDM4 in the cytoplasm. prot_A0A0A8LDM4_exchange, encoded by A0A0A8LDM4_9SACH.
- => prot_A0A0A8LDP4 in the cytoplasm. prot_A0A0A8LDP4_exchange, encoded by A0A0A8LDP4_9SACH.
- => prot_A0A0A8LDR8 in the cytoplasm. prot_A0A0A8LDR8_exchange, encoded by A0A0A8LDR8_9SACH.
- => prot_A0A0A8LDS5 in the cytoplasm. prot_A0A0A8LDS5_exchange, encoded by A0A0A8LDS5_9SACH.
- => prot_A0A0A8LDV9 in the cytoplasm. prot_A0A0A8LDV9_exchange, encoded by A0A0A8LDV9_9SACH.
- => prot_A0A0A8LDW0 in the cytoplasm. prot_A0A0A8LDW0_exchange, encoded by A0A0A8LDW0_9SACH.
- 2',3'-cyclic AMP + H+ + H2O => adenosine 2'-phosphate in the cytoplasm. ADP-ribose 2,3-cyclic phosphodiesterase (EC 3.1.4.37), encoded by A0A0A8LD70_9SACH.
- adenosine 2'-phosphate + H2O => adenosine + phosphate in the cytoplasm. alkaline phosphatase (EC 3.1.3.-), no gene assigned. NOTES: added after the Biolog update (PR #149); rhea:37343;adenosine 2'-phosphate_P Source
- adenosine 2'-phosphate [cytoplasm] + H+ [cytoplasm] => H+ [extracellular] + adenosine 2'-phosphate [extracellular]. Adenosine- 2'-Monophosphate transport in via proton symport (reversible), no gene assigned. NOTES: added after the Biolog update (PR #149); seed:rxn05721;CMP_P Source
- H+ [extracellular] + adenosine 2'-phosphate [extracellular] => adenosine 2'-phosphate [cytoplasm] + H+ [cytoplasm]. Adenosine- 2'-Monophosphate transport in via proton symport, no gene assigned. NOTES: added after the Biolog update (PR #149); seed:rxn05721;CMP_P Source
- D-arabinose + NAD => D-arabinono-1,4-lactone + H+ + NADH in the cytoplasm. D-arabinose 1-dehydrogenase (NAD) (EC 1.1.1.116), encoded by A0A0A8LDT8_9SACH.
- H2O [cytoplasm] + spermidine [cytoplasm] + ubiquinone-6 [mitochondrion] => 4-aminobutanal [cytoplasm] + trimethylenediamine [cytoplasm] + ubiquinol-6 [mitochondrion]. deoxyhypusine synthase, cytosolic/mitochondrial (EC 2.5.1.46), encoded by A0A0A8L0K6_9SACH.
- 4-aminobutanal [cytoplasm] => 4-aminobutanal [mitochondrion]. 4-aminobutanal transport, no gene assigned.
- 4-aminobutanal [mitochondrion] => 4-aminobutanal [cytoplasm]. 4-aminobutanal transport (reversible), no gene assigned.
- 4-aminobutanal + H2O + NAD => gamma-aminobutyrate + 2 H+ + NADH in the cytoplasm. 4-aminobutanal:NAD+ 1-oxidoreductase; 4-aminobutyraldehyde:NAD+ oxidoreductase (EC 1.2.1.3), encoded by A0A0A8LAI3_9SACH. NOTES: added after new annotation (PR #142)
- geranylgeranyl diphosphate + isopentenyl diphosphate => diphosphate + pentaprenyl diphosphate in the cytoplasm. geranylgeranyltranstransferase, no gene assigned.
- pentaprenyl diphosphate [cytoplasm] => pentaprenyl diphosphate [mitochondrion]. pentaprenyl diphosphate transport, no gene assigned.
- pentaprenyl diphosphate [mitochondrion] => pentaprenyl diphosphate [cytoplasm]. pentaprenyl diphosphate transport (reversible), no gene assigned.
- alpha-D-glucosamine 6-phosphate + H2O => ammonium + D-fructose 6-phosphate in the cytoplasm. glucosamine-6-phosphate deaminase, no gene assigned.
- D-fructose 6-phosphate => D-tagatofuranose 6-phosphate in the cytoplasm. D-tagatose 6-phosphate 4-epimerase (reversible), no gene assigned. NOTES: added after the Biolog update (PR #149); D-tagatose_C Source
- D-tagatofuranose 6-phosphate => D-fructose 6-phosphate in the cytoplasm. D-tagatose 6-phosphate 4-epimerase, no gene assigned. NOTES: added after the Biolog update (PR #149); D-tagatose_C Source
- 2 glutathione + hydrogen peroxide => glutathione disulfide + 2 H2O in the mitochondrion. glutathione peroxidase, mitochondria, encoded by A0A0A8L2W9_9SACH.
- glutathione disulfide + 2 H2O => 2 glutathione + hydrogen peroxide in the mitochondrion. glutathione peroxidase, mitochondria (reversible), encoded by A0A0A8L2W9_9SACH.
- H2O + L-asparagine => ammonium + L-aspartate in the extracellular. L-asparaginase (EC 3.5.1.1), encoded by A0A0A8L479_9SACH.
- 10-formyl-THF + L-tyrosine => H+ + N-formyl-L-tyrosine + THF in the cytoplasm. L-tyrosine N-formyltransferase, encoded by A0A0A8L1U1_9SACH.
- cis-aconitate => trans-aconitate in the mitochondrion. spontaneous cis-aconitate(3-) to trans-aconitate, no gene assigned.
- trans-aconitate => cis-aconitate in the mitochondrion. spontaneous cis-aconitate(3-) to trans-aconitate (reversible), no gene assigned.
- cis-aconitate => trans-aconitate in the cytoplasm. spontaneous cis-aconitate(3-) to trans-aconitate, no gene assigned.
- trans-aconitate => cis-aconitate in the cytoplasm. spontaneous cis-aconitate(3-) to trans-aconitate (reversible), no gene assigned.
- 9H-xanthine + PRPP => diphosphate + xanthosine-5-phosphate in the cytoplasm. xanthine phosphoribosyltransferase (EC 2.4.2.-), encoded by A0A0A8L039_9SACH.
- 3-hydroxybutanoyl-ACP => H2O + trans-but-2-enoyl-ACP in the mitochondrion. 3-hydroxyacyl-thioester dehydratase (trans-but-2-enoyl-ACP) (EC 4.2.1.-), encoded by A0A0A8L134_9SACH.
- H2O + trans-but-2-enoyl-ACP => 3-hydroxybutanoyl-ACP in the mitochondrion. 3-hydroxyacyl-thioester dehydratase (trans-but-2-enoyl-ACP) (reversible) (EC 4.2.1.-), encoded by A0A0A8L134_9SACH.
- 3-hydroxyhexanoyl-ACP => H2O + trans-hex-2-enoyl-ACP in the mitochondrion. 3-hydroxyacyl-thioester dehydratase (trans-hex-2-enoyl-ACP) (EC 4.2.1.-), encoded by A0A0A8L134_9SACH.
- H2O + trans-hex-2-enoyl-ACP => 3-hydroxyhexanoyl-ACP in the mitochondrion. 3-hydroxyacyl-thioester dehydratase (trans-hex-2-enoyl-ACP) (reversible) (EC 4.2.1.-), encoded by A0A0A8L134_9SACH.
- 3-hydroxyoctanoyl-ACP => H2O + trans-oct-2-enoyl-ACP in the mitochondrion. 3-hydroxyacyl-thioester dehydratase (trans-oct-2-enoyl-ACP) (EC 4.2.1.-), encoded by A0A0A8L134_9SACH.
- H2O + trans-oct-2-enoyl-ACP => 3-hydroxyoctanoyl-ACP in the mitochondrion. 3-hydroxyacyl-thioester dehydratase (trans-oct-2-enoyl-ACP) (reversible) (EC 4.2.1.-), encoded by A0A0A8L134_9SACH.
- CoA + ATP + behenate => docosanoyl-CoA + AMP + diphosphate in the endoplasmic reticulum membrane. fatty-acid--CoA ligase (behenate), ER membrane, encoded by A0A0A8L243_9SACH.
- docosanoyl-CoA + AMP + diphosphate => CoA + ATP + behenate in the endoplasmic reticulum membrane. fatty-acid--CoA ligase (behenate), ER membrane (reversible), encoded by A0A0A8L243_9SACH.
- docosanoyl-CoA [endoplasmic reticulum membrane] => docosanoyl-CoA [cytoplasm]. docosanoyl-CoA transport, cytoplasm-ER membrane (reversible), no gene assigned.
- docosanoyl-CoA [cytoplasm] => docosanoyl-CoA [endoplasmic reticulum membrane]. docosanoyl-CoA transport, cytoplasm-ER membrane, no gene assigned.
- docosanoyl-CoA [cytoplasm] => docosanoyl-CoA [lipid particle]. docosanoyl-CoA transport, lipid particle-cytoplasm (reversible), no gene assigned.
- docosanoyl-CoA [lipid particle] => docosanoyl-CoA [cytoplasm]. docosanoyl-CoA transport, lipid particle-cytoplasm, no gene assigned.
- docosanoyl-CoA [cytoplasm] => docosanoyl-CoA [cell envelope]. docosanoyl-CoA transport, cell envelope-cytoplasm (reversible), no gene assigned.
- docosanoyl-CoA [cell envelope] => docosanoyl-CoA [cytoplasm]. docosanoyl-CoA transport, cell envelope-cytoplasm, no gene assigned.
- diphosphate + AMP + docosanoyl-CoA => CoA + ATP + behenate in the lipid particle. fatty-acid--CoA ligase (behenate), lipid particle (reversible), encoded by A0A0A8L243_9SACH.
- CoA + ATP + behenate => diphosphate + AMP + docosanoyl-CoA in the lipid particle. fatty-acid--CoA ligase (behenate), lipid particle, encoded by A0A0A8L243_9SACH.
- CoA + ATP + lignoceric acid => tetracosanoyl-CoA + AMP + diphosphate in the endoplasmic reticulum membrane. fatty-acid--CoA ligase (lignoceric acid), ER membrane, encoded by A0A0A8L243_9SACH.
- tetracosanoyl-CoA + AMP + diphosphate => CoA + ATP + lignoceric acid in the endoplasmic reticulum membrane. fatty-acid--CoA ligase (lignoceric acid), ER membrane (reversible), encoded by A0A0A8L243_9SACH.
- lignoceric acid [endoplasmic reticulum membrane] => lignoceric acid [lipid particle]. lignoceric acid transport, ER membrane-lipid particle, no gene assigned.
- CoA + ATP + lignoceric acid => diphosphate + AMP + tetracosanoyl-CoA in the lipid particle. fatty-acid--CoA ligase (lignoceric acid), lipid particle, encoded by A0A0A8L243_9SACH.
- tetracosanoyl-CoA [lipid particle] => tetracosanoyl-CoA [cytoplasm]. tetracosanoyl-CoA transport, lipid particle-cytoplasm, no gene assigned.
- tetracosanoyl-CoA [cytoplasm] => tetracosanoyl-CoA [endoplasmic reticulum]. tetracosanoyl-CoA transport, no gene assigned.
- tetracosanoyl-CoA [endoplasmic reticulum] => tetracosanoyl-CoA [cytoplasm]. tetracosanoyl-CoA transport (reversible), no gene assigned.
- tetracosanoyl-CoA [cytoplasm] => tetracosanoyl-CoA [endoplasmic reticulum membrane]. tetracosanoyl-CoA transport, cytoplasm-ER membrane, no gene assigned.
- tetracosanoyl-CoA [endoplasmic reticulum membrane] => tetracosanoyl-CoA [cytoplasm]. tetracosanoyl-CoA transport, cytoplasm-ER membrane (reversible), no gene assigned.
- tetracosanoyl-CoA [cytoplasm] => tetracosanoyl-CoA [lipid particle]. tetracosanoyl-CoA transport, lipid particle-cytoplasm (reversible), no gene assigned.
- diphosphate + AMP + tetracosanoyl-CoA => CoA + ATP + lignoceric acid in the lipid particle. fatty-acid--CoA ligase (lignoceric acid), lipid particle (reversible), encoded by A0A0A8L243_9SACH.
- lignoceric acid [lipid particle] => lignoceric acid [endoplasmic reticulum membrane]. lignoceric acid transport, ER membrane-lipid particle (reversible), no gene assigned.
- lignoceric acid [endoplasmic reticulum membrane] => lignoceric acid [endoplasmic reticulum]. lignoceric acid transport, ER membrane-ER, no gene assigned.
- lignoceric acid [endoplasmic reticulum] => lignoceric acid [endoplasmic reticulum membrane]. lignoceric acid transport, ER membrane-ER (reversible), no gene assigned.
- lignoceric acid [endoplasmic reticulum membrane] => lignoceric acid [cell envelope]. lignoceric acid transport, cell envelope-ER membrane (reversible), no gene assigned.
- lignoceric acid [cell envelope] => lignoceric acid [endoplasmic reticulum membrane]. lignoceric acid transport, cell envelope-ER membrane, no gene assigned.
- tetracosanoyl-CoA [cytoplasm] => tetracosanoyl-CoA [cell envelope]. tetracosanoyl-CoA transport, cell envelope-cytoplasm (reversible), no gene assigned.
- tetracosanoyl-CoA [cell envelope] => tetracosanoyl-CoA [cytoplasm]. tetracosanoyl-CoA transport, cell envelope-cytoplasm, no gene assigned.
- CoA + ATP + cerotic acid => hexacosanoyl-CoA + AMP + diphosphate in the endoplasmic reticulum membrane. fatty-acid--CoA ligase (cerotic acid), ER membrane, encoded by A0A0A8L243_9SACH.
- hexacosanoyl-CoA + AMP + diphosphate => CoA + ATP + cerotic acid in the endoplasmic reticulum membrane. fatty-acid--CoA ligase (cerotic acid), ER membrane (reversible), encoded by A0A0A8L243_9SACH.
- cerotic acid [endoplasmic reticulum membrane] => cerotic acid [lipid particle]. cerotic acid transport, ER membrane-lipid particle, no gene assigned.
- CoA + ATP + cerotic acid => diphosphate + AMP + hexacosanoyl-CoA in the lipid particle. fatty-acid--CoA ligase (cerotic acid), lipid particle, encoded by A0A0A8L243_9SACH.
- hexacosanoyl-CoA [lipid particle] => hexacosanoyl-CoA [cytoplasm]. hexacosanoyl-CoA transport, lipid particle-cytoplasm, no gene assigned.
- hexacosanoyl-CoA [cytoplasm] => hexacosanoyl-CoA [endoplasmic reticulum]. hexacosanoyl-CoA transport, no gene assigned.
- hexacosanoyl-CoA [endoplasmic reticulum] => hexacosanoyl-CoA [cytoplasm]. hexacosanoyl-CoA transport (reversible), no gene assigned.
- hexacosanoyl-CoA [cytoplasm] => hexacosanoyl-CoA [endoplasmic reticulum membrane]. hexacosanoyl-CoA transport, cytoplasm-ER membrane, no gene assigned.
- hexacosanoyl-CoA [endoplasmic reticulum membrane] => hexacosanoyl-CoA [cytoplasm]. hexacosanoyl-CoA transport, cytoplasm-ER membrane (reversible), no gene assigned.
- hexacosanoyl-CoA [cytoplasm] => hexacosanoyl-CoA [lipid particle]. hexacosanoyl-CoA transport, lipid particle-cytoplasm (reversible), no gene assigned.
- diphosphate + AMP + hexacosanoyl-CoA => CoA + ATP + cerotic acid in the lipid particle. fatty-acid--CoA ligase (cerotic acid), lipid particle (reversible), encoded by A0A0A8L243_9SACH.
- cerotic acid [lipid particle] => cerotic acid [endoplasmic reticulum membrane]. cerotic acid transport, ER membrane-lipid particle (reversible), no gene assigned.
- cerotic acid [endoplasmic reticulum membrane] => cerotic acid [endoplasmic reticulum]. cerotic acid transport, ER membrane-ER, no gene assigned.
- cerotic acid [endoplasmic reticulum] => cerotic acid [endoplasmic reticulum membrane]. cerotic acid transport, ER membrane-ER (reversible), no gene assigned.
- cerotic acid [endoplasmic reticulum membrane] => cerotic acid [cell envelope]. cerotic acid transport, cell envelope-ER membrane (reversible), no gene assigned.
- cerotic acid [cell envelope] => cerotic acid [endoplasmic reticulum membrane]. cerotic acid transport, cell envelope-ER membrane, no gene assigned.
- hexacosanoyl-CoA [cytoplasm] => hexacosanoyl-CoA [cell envelope]. hexacosanoyl-CoA transport, cell envelope-cytoplasm (reversible), no gene assigned.
- hexacosanoyl-CoA [cell envelope] => hexacosanoyl-CoA [cytoplasm]. hexacosanoyl-CoA transport, cell envelope-cytoplasm, no gene assigned.
- stearoyl-CoA + sn-2-acyl-1-lysophosphatidylinositol (16:1) => CoA + 1-phosphatidyl-1D-myo-inositol (1-18:0, 2-16:1) in the endoplasmic reticulum membrane. lysoPI acyltransferase (1-18:0, 2-16:1), ER membrane (EC 2.3.-.-), encoded by A0A0A8KZY7_9SACH.
- 1-phosphatidyl-1D-myo-inositol (1-18:0, 2-16:1) [endoplasmic reticulum membrane] => 1-phosphatidyl-1D-myo-inositol (1-18:0, 2-16:1) [Golgi membrane]. 1-phosphatidyl-1D-myo-inositol (1-18:0, 2-16:1) transport, ER membrane-Golgi membrane, no gene assigned.
- mannosylinositol phosphorylceramide A (C24) [Golgi] + 1-phosphatidyl-1D-myo-inositol (1-18:0, 2-16:1) [Golgi membrane] => inositol phosphomannosylinositol phosphoceramide A (C24) [Golgi] + diglyceride (1-18:0, 2-16:1) [Golgi membrane]. inositolphosphotransferase (PI (1-18:0, 2-16:1) MIPC-A (C24)) (EC 2.-.-.-), encoded by A0A0A8L6F2_9SACH.
- inositol phosphomannosylinositol phosphoceramide A (C24) [Golgi] => 1.29853 inositol phosphomannosylinositol phosphoceramide backbone [Golgi] + 0.284483 C18:0 chain [cytoplasm] + 0.368644 C24:0 chain [cytoplasm]. inositol phosphomannosylinositol phosphoceramide A (C24) [Golgi] SLIME rxn, no gene assigned. NOTES: pseudo-reaction part of the SLIMEr formalism (PR #112); units in mg/gDWh
- inositol phosphomannosylinositol phosphoceramide backbone [Golgi] => inositol phosphomannosylinositol phosphoceramide backbone [cytoplasm]. inositol phosphomannosylinositol phosphoceramide transport, no gene assigned. NOTES: pseudo-reaction part of the SLIMEr formalism (PR #112); units in mg/gDWh
- inositol phosphomannosylinositol phosphoceramide A (C24) [Golgi] => inositol phosphomannosylinositol phosphoceramide A (C24) [endoplasmic reticulum]. M(IP)2C transport, no gene assigned.
- inositol phosphomannosylinositol phosphoceramide A (C24) [endoplasmic reticulum] => inositol phosphomannosylinositol phosphoceramide A (C24) [Golgi]. M(IP)2C transport (reversible), no gene assigned.
- mannosylinositol phosphorylceramide A (C26) [Golgi] + 1-phosphatidyl-1D-myo-inositol (1-18:0, 2-16:1) [Golgi membrane] => inositol phosphomannosylinositol phosphoceramide A (C26) [Golgi] + diglyceride (1-18:0, 2-16:1) [Golgi membrane]. inositolphosphotransferase (PI (1-18:0, 2-16:1) MIPC-A (C26)) (EC 2.-.-.-), encoded by A0A0A8L6F2_9SACH.
- inositol phosphomannosylinositol phosphoceramide A (C26) [Golgi] => 1.32658 inositol phosphomannosylinositol phosphoceramide backbone [Golgi] + 0.284483 C18:0 chain [cytoplasm] + 0.396698 C26:0 chain [cytoplasm]. inositol phosphomannosylinositol phosphoceramide A (C26) [Golgi] SLIME rxn, no gene assigned. NOTES: pseudo-reaction part of the SLIMEr formalism (PR #112); units in mg/gDWh
- inositol phosphomannosylinositol phosphoceramide A (C26) [Golgi] => inositol phosphomannosylinositol phosphoceramide A (C26) [endoplasmic reticulum]. M(IP)2C transport, no gene assigned.